One subsystem of AGORA2 Clostridiaceae nov ERR1022373, a genome-scale metabolic model of Clostridiaceae nov ERR1022373, version 2.01: 14 reactions and 25 genes.

- N,N-diacetylchitobiose + H2O ⇌ 2 N-acetyl-D-glucosamine in the cytosol. Hexosaminidase (EC 3.2.1.52), encoded by ERR1022373.contigs.RAST.CDS.1293 or ERR1022373.contigs.RAST.CDS.1499 or ERR1022373.contigs.RAST.CDS.2031 or ERR1022373.contigs.RAST.CDS.3181 or ERR1022373.contigs.RAST.CDS.1623 or ERR1022373.contigs.RAST.CDS.502.
- N-Acetyl-D-glucosamine 1-phosphate + H+ + UTP → Diphosphate + UDP-N-acetyl-alpha-D-glucosamine(2-) in the cytosol. UDP-N-Acetylglucosamine Diphosphorylase (EC 2.7.7.23), encoded by ERR1022373.contigs.RAST.CDS.68 and ERR1022373.contigs.RAST.CDS.68.
- UDP-N-acetyl-alpha-D-glucosamine(2-) ⇌ UDP-N-acetyl-D-mannosamine in the cytosol. UDP-N-acetylglucosamine 2-epimerase (EC 5.1.3.14), encoded by ERR1022373.contigs.RAST.CDS.1335 or ERR1022373.contigs.RAST.CDS.1016.
- UDP-N-acetyl-D-mannosamine + Undecaprenyl diphospho N-acetyl-glucosamine ⇌ N-Acetyl-beta-D-mannosaminyl-1,4-N-acetyl-D- glucosaminyldiphosphoundecaprenol + H+ + UDP in the cytosol. beta-1,4-N-acetylmannosaminyltransferase (EC 2.4.1.187), encoded by ERR1022373.contigs.RAST.CDS.1805.
- H2O + UDP-N-acetyl-alpha-D-glucosamine(2-) ⇌ N-acetyl-D-mannosamine + H+ + UDP in the cytosol. UDP-N-acetyl-D-glucosamine 2-epimerase (Hydrolysis) (EC 3.2.1.183, 5.1.3.14, 5.1.3.7), encoded by ERR1022373.contigs.RAST.CDS.1016 or ERR1022373.contigs.RAST.CDS.1335.
- N-acetyl-D-mannosamine + H2O + Phosphoenolpyruvate → N-acetylneuraminate + phosphate in the cytosol. N-acetylneuraminate synthase (EC 2.5.1.56, 4.1.3.19), encoded by ERR1022373.contigs.RAST.CDS.1015.
- N-acetylneuraminate + CTP → CMP-N-acetyl-beta-neuraminate(2-) + Diphosphate in the cytosol. CMP Sialic Acid Synthase (EC 2.7.7.43), encoded by ERR1022373.contigs.RAST.CDS.1014 or ERR1022373.contigs.RAST.CDS.2501.
- N-acetyl-D-mannosamine + ATP → N-acetyl-D-mannosamine 6-phosphate(2-) + ADP + H+ in the cytosol. N-Acetyl-D-Mannosamine Kinase (EC 2.7.1.60), encoded by ERR1022373.contigs.RAST.CDS.582.
- N-acetyl-D-mannosamine 6-phosphate(2-) ⇌ N-acetyl-D-glucosamine 6-phosphate(2-) in the cytosol. N-acetylmannosamine 6-phosphate epimerase (EC 5.1.3.9), encoded by ERR1022373.contigs.RAST.CDS.399 or ERR1022373.contigs.RAST.CDS.2647 or ERR1022373.contigs.RAST.CDS.206.
- N-acetyl-D-glucosamine 6-phosphate(2-) + H2O → Acetate + D-Glucosamine 6-phosphate in the cytosol. N-Acetylglucosamine-6-Phosphate Deacetylase (EC 3.5.1.25), encoded by ERR1022373.contigs.RAST.CDS.3508 or ERR1022373.contigs.RAST.CDS.1315.
- D-Glucosamine 6-phosphate + H2O → D-Fructose 6-phosphate + Ammonium in the cytosol. Glucosamine-6-Phosphate Deaminase (EC 3.5.99.6), encoded by ERR1022373.contigs.RAST.CDS.89.
- D-Fructose 6-phosphate + L-glutamine → D-Glucosamine 6-phosphate + L-glutamate in the cytosol. Glutamine-Fructose-6-Phosphate Transaminase (EC 2.6.1.16), encoded by ERR1022373.contigs.RAST.CDS.1221.
- UDP-N-acetyl-alpha-D-glucosamine(2-) ⇌ UDP-N-acetyl-D-galactosamine(2-) in the cytosol. UDP-N-Acetylglucosamine 4-Epimerase (EC 5.1.3.7), encoded by ERR1022373.contigs.RAST.CDS.3074 or ERR1022373.contigs.RAST.CDS.266.
- Phosphoenolpyruvate + UDP-N-acetyl-alpha-D-glucosamine(2-) ⇌ phosphate + UDP-N-acetyl-3-O-(1-carboxyvinyl)-D-glucosamine in the cytosol. UDP-N-acetylglucosamine 1-carboxyvinyltransferase (EC 2.5.1.7), encoded by ERR1022373.contigs.RAST.CDS.1323 or ERR1022373.contigs.RAST.CDS.649.

Genes: ERR1022373.contigs.RAST.CDS.1015, ERR1022373.contigs.RAST.CDS.3508, ERR1022373.contigs.RAST.CDS.1315, ERR1022373.contigs.RAST.CDS.1293, ERR1022373.contigs.RAST.CDS.1499, ERR1022373.contigs.RAST.CDS.2031, ERR1022373.contigs.RAST.CDS.3181, ERR1022373.contigs.RAST.CDS.1623, ERR1022373.contigs.RAST.CDS.502, ERR1022373.contigs.RAST.CDS.399, ERR1022373.contigs.RAST.CDS.2647, ERR1022373.contigs.RAST.CDS.206, ERR1022373.contigs.RAST.CDS.582, ERR1022373.contigs.RAST.CDS.1014, ERR1022373.contigs.RAST.CDS.2501, ERR1022373.contigs.RAST.CDS.89, ERR1022373.contigs.RAST.CDS.1221, ERR1022373.contigs.RAST.CDS.1805, ERR1022373.contigs.RAST.CDS.1335, ERR1022373.contigs.RAST.CDS.1016, ERR1022373.contigs.RAST.CDS.3074, ERR1022373.contigs.RAST.CDS.266, ERR1022373.contigs.RAST.CDS.1323, ERR1022373.contigs.RAST.CDS.649, ERR1022373.contigs.RAST.CDS.68

Subsystem: Aminosugar metabolism